One subsystem of 1343064.4 (emmamglass/PATHGENN), a genome-scale metabolic model of Staphylococcus aureus subsp. aureus ST772-MRSA-V: 12 reactions and 20 genes.
The model file names no subsystems; reactions are grouped by the subsystem or pathway that their identifiers have in BiGG, VMH, KEGG or MetaCyc, so a group may be only a fragment of its pathway.
The model names genes by KEGG entries, such as ebw:BWG_0239. These are probably homologs, not this organism's own genes.

reaction | equation | compartment | EC | gene rule | PMID
2-oxopent-4-enoate hydratase | Oxopent-4-enoate + H2O <-> 4-Hydroxy-2-oxovalerate | cytosol | 4.2.1.80 | ebw:BWG_0239 | -
2-phenylacetamide amidohydrolase | 2-Phenylacetamide + H2O + H+ <-> NH3 + PACT | cytosol | 3.5.1.4 | vei:Veis_0353 or lagg:B0E33_10030 | -
Phenylacetate-Coa Ligase | PACT + ATP + CoA -> Phenylacetyl-CoA + PPi + AMP + 2 H+ | cytosol | 6.2.1.30 | dwd:DSCW_47150 or dalk:DSCA_28400 or dba:Dbac_1405 | -
phenylacetyl-CoA:quinone oxidoreductase | 2 Chinone + H2O + Phenylacetyl-CoA <-> Phenylglyoxylyl-CoA + 2 Quinol | cytosol | 1.17.5.1 | azi:AzCIB_2846 | -
phenylglyoxylyl-CoA hydrolase | H2O + Phenylglyoxylyl-CoA -> Benzoylformate + CoA + H+ | cytosol | 3.1.2.25 | azi:AzCIB_2846 | -
N-Benzoylglycine amidohydrolase | Hippurate + H2O <-> Glycine + Benzoate | cytosol | 3.5.1.32 | nen:NCHU2750_35540 or ngg:RG540_CH38170 or ccup:BKK81_02780 or aak:AA2016_6286 | -
Acetaldehyde Dehydrogenase (Acetylating) | NAD + CoA + Acetaldehyde <-> NADH + Acetyl-CoA + H+ | cytosol | 1.2.1.10 | sau:SA0143 | -
Succinyl-CoA:acetyl-CoA C-acyltransferase | Acetyl-CoA + Succinyl-CoA <-> 3-Oxoadipyl-CoA + CoA | cytosol | 2.3.1.-, 2.3.1.16, 2.3.1.174 | sau:SA0223 | -
Caffeoyl-CoA O-methyltransferase | Caffeoyl-CoA + S-Adenosyl-L-methionine <-> Feruloyl-CoA + S-Adenosyl-homocysteine + H+ | cytosol | 2.1.1.104 | bce:BC4378 | -
2,3-Dehydroadipyl-Coa Hydratase | (3S)-3-Hydroxyadipyl-CoA <-> 5-Carboxy-2-pentenoyl-CoA + H2O | cytosol | 4.2.1.17 | dex:HWD60_13890 | -
Phenylalanine Transaminase | L-Glutamate + Phenylpyruvate <-> 2-Oxoglutarate + L-Phenylalanine | cytosol | 2.6.1.1, 2.6.1.5, 2.6.1.57 | tphg:FUT81_09625 or sau:SA0679 or mdv:C5Q96_00430 or saun:SAKOR_02680 | -
D-Phenylalanine:2-oxoglutarate aminotransferase | D-Phenylalanine + 2-Oxoglutarate <-> Phenylpyruvate + D-Glutamate | cytosol | 2.6.1.21 | sac:SACOL1800 | -

Subsystem: Phenylalanine metabolism